Novobiocin biosynthesis - Aggregatibacter actinomycetemcomitans ANH9381
KEGG pathway aao00401
Organism: Aggregatibacter actinomycetemcomitans ANH9381 (Prokaryotes > Bacteria > other Gammaproteobacteria > Aggregatibacter)
The steps and any description are KEGG's general ones. This genome's genes are matched to them by orthology.
Only part of this genome's gene assignments is listed here.
Class: Metabolism > Biosynthesis of other secondary metabolites

Reactions
L-Tyrosine <=> 3-(4-Hydroxyphenyl)pyruvate. L-Tyrosine + 2-Oxoglutarate <=> 3-(4-Hydroxyphenyl)pyruvate + L-Glutamate (R00734, EC 2.6.1.1, 2.6.1.9). Catalysed by aspartate aminotransferase: ANH9381_1687; histidinol-phosphate aminotransferase: ANH9381_2171, ANH9381_2184.
Prephenate => 3-(4-Hydroxyphenyl)pyruvate. Prephenate + NAD+ <=> 3-(4-Hydroxyphenyl)pyruvate + CO2 + NADH + H+ (R01728, EC 1.3.1.12). Catalysed by chorismate mutase / prephenate dehydrogenase: ANH9381_1584.
